iJNP4SB_ME (SBGlab/PET2PHA): Transport Outer Membrane (part 2 of 2)
Organism: Pseudomonas putida KT2440
290 reactions and 38 genes.

147. Homocysteine transport extracellular (HCYStex)
   L_Homocysteine [extracellular space] <-> L_Homocysteine [periplasm]

148. Hexadecanoate transport via facilitated irreversible diffusion extracellular to periplasm (HDCAtexi)
   Hexadecanoate n C160 [extracellular space] -> Hexadecanoate n C160 [periplasm]
   Genes: PP_1689

149. Hexadecenoate transport via facilitated irreversible diffusion extracellular to periplasm (HDCEAtexi)
   Hexadecenoate n C161 [extracellular space] -> Hexadecenoate n C161 [periplasm]
   Genes: PP_1689

150. mercury Hg2 transport via diffusion extracellular to periplasm (HG2tex)
   Hg2 [extracellular space] <-> Hg2 [periplasm]

151. Homogentisate transport via diffusion extracellular to periplasm (HGENTIStex)
   Homogentisate [extracellular space] <-> Homogentisate [periplasm]

152. L Histidinylglycine transport via diffusion extracellular to periplasm (HISGLYtex)
   L_histidinylglycine [extracellular space] <-> L_histidinylglycine [periplasm]
   Genes: PP_0883

153. L Histidinylhistidine transport via diffusion extracellular to periplasm (HISHIStex)
   L_histidinylhistidine [extracellular space] <-> L_histidinylhistidine [periplasm]
   Genes: PP_0883

154. L histidine transport via diffusion extracellular to periplasm (HIStex)
   L_Histidine [extracellular space] <-> L_Histidine [periplasm]
   Genes: PP_0799

155. L homoserine transport via diffusion extracellular to periplasm (HOMtex)
   L_Homoserine [extracellular space] <-> L_Homoserine [periplasm]

156. heptanoate transport via diffusion extracellular to periplasm (HPAtexi)
   heptanoate [extracellular space] -> heptanoate [periplasm]
   Genes: PP_1689

157. Hexanoate transport via diffusion extracellular to periplasm (HXAtexi)
   Hexanoate n C60 [extracellular space] -> Hexanoate n C60 [periplasm]
   Genes: PP_1689

158. Hypoxanthine transport via diffusion extracellular to periplasm (HYXNtex)
   Hypoxanthine [extracellular space] <-> Hypoxanthine [periplasm]

159. proton transport via diffusion extracellular to periplasm (Htex)
   H [extracellular space] <-> H [periplasm]

160. isocitrate transport external (ICITtex)
   Isocitrate [extracellular space] <-> Isocitrate [periplasm]
   Genes: PP_1419 or PP_2058

161. L isoleucine transport via diffusion extracellular to periplasm (ILEtex)
   L_Isoleucine [extracellular space] <-> L_Isoleucine [periplasm]

162. indole 3 acetate transport exterior (IND3ACtex)
   Indole 3 acetate [periplasm] <-> Indole 3 acetate [extracellular space]

163. Indole transport via diffusion extracellular to periplasm (INDOLEtex)
   Indole [extracellular space] <-> Indole [periplasm]

164. inosine transport via diffusion extracellular to periplasm (INStex)
   Inosine [extracellular space] <-> Inosine [periplasm]
   Genes: PP_4291 or PP_4293

165. isethionate transport via diffusion extracellular to periplasm (ISETACtex)
   Isethionic_acid [extracellular space] <-> Isethionic_acid [periplasm]
   Genes: PP_0234

166. potassium transport via diffusion extracellular to periplasm (Ktex)
   potassium [extracellular space] <-> potassium [periplasm]

167. L alanyl L glutamate transport via diffusion extracellular to periplasm (LALALGLUtex)
   L alanine L glutamate [extracellular space] <-> L alanine L glutamate [periplasm]
   Genes: PP_0883

168. leucylleucine transport via diffusion extracellular to periplasm (LEULEUtex)
   leucyl_leucine [extracellular space] <-> leucyl_leucine [periplasm]
   Genes: PP_0883

169. L leucine transport via diffusion extracellular to periplasm (LEUtex)
   L_Leucine [extracellular space] <-> L_Leucine [periplasm]

170. Linoleic acid n C182 transport periplasm (LNLCtexi)
   linoleic acid all cis C182 n 6 [extracellular space] -> linoleic acid all cis C182 n 6 [periplasm]
   Genes: PP_1689

171. L lysine transport via diffusion extracellular to periplasm (LYStex)
   L_Lysine [extracellular space] <-> L_Lysine [periplasm]
   Genes: PP_1206

172. L lactate transport via diffusion extracellular to periplasm (L_LACtex)
   L_Lactate [extracellular space] <-> L_Lactate [periplasm]

173. Malate transport via diffusion extracellular to periplasm (MALtex)
   L_Malate [extracellular space] <-> L_Malate [periplasm]

174. D mannose transport via diffusion extracellular to periplasm (MANtex)
   D_Mannose [extracellular space] <-> D_Mannose [periplasm]

175. cytosine transport in via diffusion (MCSNtex)
   5_Methylcytosine [extracellular space] <-> 5_Methylcytosine [periplasm]

176. Methanol transport via diffusion extracellular to periplasm (MEOHtex)
   Methanol [extracellular space] <-> Methanol [periplasm]
   Genes: PP_s0001

177. L methionine transport via diffusion extracellular to periplasm (METtex)
   L_Methionine [extracellular space] <-> L_Methionine [periplasm]

178. magnesium Mg2 transport via diffusion extracellular to periplasm (MG2tex)
   magnesium [extracellular space] <-> magnesium [periplasm]

179. S methyl L methionine transport via diffusion extracellular to periplasm (MMETtex)
   S Methyl L methionine [extracellular space] <-> S Methyl L methionine [periplasm]

180. Manganese Mn2 transport via diffusion extracellular to periplasm (MNtex)
   Mn2 [extracellular space] <-> Mn2 [periplasm]

181. molybdate transport via diffusion extracellular to periplasm (MOBDtex)
   Molybdate [extracellular space] <-> Molybdate [periplasm]

182. methanesulfonate transport via diffusion extracellular to periplasm (MSO3tex)
   methanesulfonate [extracellular space] <-> methanesulfonate [periplasm]
   Genes: PP_0234

183. m xylene outer membrane porin transport (M_Xylt1)
   m_Xylene [extracellular space] <-> m_Xylene [periplasm]

184. Nicotinic acid transport via diffusion extracellular to periplasm (NACtex)
   Nicotinate [extracellular space] <-> Nicotinate [periplasm]
   Genes: PP_3939

185. sodium transport via diffusion extracellular to periplasm (NAtex)
   Sodium [extracellular space] <-> Sodium [periplasm]

186. Carbamoylputrescine transport via diffusion extracellular to periplasm (NCBMPTStex)
   N_Carbamoylputrescine [extracellular space] <-> N_Carbamoylputrescine [periplasm]

187. ammonia transport via diffusion extracellular to periplasm (NH4tex)
   Ammonium [extracellular space] <-> Ammonium [periplasm]

188. nickel transport via diffusion extracellular to periplasm (NI2tex)
   nickel [extracellular space] <-> nickel [periplasm]

189. nitrite transport via diffusion extracellular to periplasm (NO2tex)
   Nitrite [extracellular space] <-> Nitrite [periplasm]

190. nitrate transport via diffusion extracellular to periplasm (NO3tex)
   Nitrate [extracellular space] <-> Nitrate [periplasm]

191. nonanoate transport via diffusion extracellular to periplasm (NONAtexi)
   Nonanoate [extracellular space] -> Nonanoate [periplasm]
   Genes: PP_1689

192. nitric oxide transport via diffusion extracellular to periplasm (NOtex)
   Nitric_oxide [extracellular space] <-> Nitric_oxide [periplasm]

193. oxygen transport via diffusion extracellular to periplasm (O2tex)
   O2 [extracellular space] <-> O2 [periplasm]
   Genes: PP_s0001

194. oxaloacetate transport extracellular (OAAtex), EC 5.3.2.2
   Oxaloacetate [extracellular space] <-> Oxaloacetate [periplasm]

195. oxo arginine transport via diffusion extracellular to periplasm (OARGtex)
   2_Oxoarginine [extracellular space] <-> 2_Oxoarginine [periplasm]

196. Octadecanoate transport via facilitated irreversible diffusion extracellular to periplasm (OCDCAtexi)
   octadecanoate n C180 [extracellular space] -> octadecanoate n C180 [periplasm]
   Genes: PP_1689

197. Octadecenoate n C181 transport via facilitated irreversible diffusion extracellular to periplasm (OCDCEAtexi)
   octadecenoate n C181 [extracellular space] -> octadecenoate n C181 [periplasm]
   Genes: PP_1689

198. Octanoate transport via diffusion extracellular to periplasm (OCTAtexi)
   octanoate n C80 [extracellular space] -> octanoate n C80 [periplasm]
   Genes: PP_1689

199. ornithine transport via diffusion extracellular to periplasm (ORNtex)
   Ornithine [extracellular space] <-> Ornithine [periplasm]

200. Orotate transport via diffusion extracellular to periplasm (OROTtex)
   Orotate [extracellular space] <-> Orotate [periplasm]

201. OxalateFormate antiporter extracellular to periplasm (OXFOtex)
   Oxalate [extracellular space] <-> Oxalate [periplasm]

202. o xylene outer membrane porin transport (O_Xylt1)
   o_methyltoluene [extracellular space] <-> o_methyltoluene [periplasm]

203. phenethylacetaldehyde transport via diffusion extracellular to periplasm (PACALDtex)
   Phenylacetaldehyde [extracellular space] <-> Phenylacetaldehyde [periplasm]

204. Phenylacetic acid transport via outer membrane porin (PACtex)
   Phenylacetic_acid [extracellular space] <-> Phenylacetic_acid [periplasm]
   Genes: PP_3271

205. Lead Pb2 transport via diffusion extracellular to periplasm (PB2tex)
   Pb2 [extracellular space] <-> Pb2 [periplasm]

206. Phenylethanol transport difusion (PEALtex)
   Phenylethylalcohol [extracellular space] <-> Phenylethylalcohol [periplasm]

207. phenethylamine transport via diffusion extracellular to periplasm (PEAMNtex)
   Phenethylamine [extracellular space] <-> Phenethylamine [periplasm]

208. pentasulfonate transport via diffusion extracellular to periplasm (PENTSOtex)
   pentanesulfonate [extracellular space] <-> pentanesulfonate [periplasm]
   Genes: PP_0234

209. 1 Phenyldecanoic acid transport via diffusion extracellular to periplasm (PHEDCAtexi)
   10 Phenyldecanoic acid [extracellular space] -> 10 Phenyldecanoic acid [periplasm]
   Genes: PP_1689

210. 7 Phenylheptanoic acid transport via diffusion extracellular to periplasm (PHEHPAtexi)
   7 Phenylheptanoic acid [extracellular space] -> 7 Phenylheptanoic acid [periplasm]
   Genes: PP_1689

211. 6 Phenylhexanoic transport via diffusion extracellular to periplasm (PHEHXAtexi)
   6 Phenylhexanoic acid [extracellular space] -> 6 Phenylhexanoic acid [periplasm]
   Genes: PP_1689

212. Heme ton dependend transport system extracellular to periplasm (PHEMEtonex)
   H [periplasm] + Protoheme [extracellular space] -> H [cytosol] + Protoheme [periplasm]
   Genes: PP_1006 and (PP_5306 and PP_5307 and PP_5308)

213. 9 Phenylnonanoic acid transport via diffusion extracellular to periplasm (PHENONAtexi)
   9 Phenylnonanoic acid [extracellular space] -> 9 Phenylnonanoic acid [periplasm]
   Genes: PP_1689

214. 8 Phenyloctanoic acid transport via diffusion extracellular to periplasm (PHEOCTAtexi)
   8 Phenyloctanoic acid [extracellular space] -> 8 Phenyloctanoic acid [periplasm]
   Genes: PP_1689

215. 5 Phenylvaleric acid transport via diffusion extracellular to periplasm (PHEPTtexi)
   5 phenylvaleric acid [extracellular space] -> 5 phenylvaleric acid [periplasm]
   Genes: PP_1689

216. L phenylalanine transport via diffusion extracellular to periplasm (PHEtex)
   L_Phenylalanine [extracellular space] <-> L_Phenylalanine [periplasm]

217. Phenyl pyruvate transport ex pp (PHPYRtex)
   Phenylpyruvate [extracellular space] <-> Phenylpyruvate [periplasm]

218. phosphate transport via diffusion extracellular to periplasm (PItex)
   Phosphate [extracellular space] <-> Phosphate [periplasm]
   Genes: PP_0037

219. Pantothenate transport via diffusion extracellular to periplasm (PNTOtex)
   R Pantothenate [extracellular space] <-> R Pantothenate [periplasm]

220. propionate transport via diffusion (PPAtex)
   Propionate n C30 [extracellular space] <-> Propionate n C30 [periplasm]

221. Diphosphate transporter periplasm (PPItex)
   Diphosphate [extracellular space] <-> Diphosphate [periplasm]
   Genes: PP_0037

222. L Prolinylglycine transport via diffusion extracellular to periplasm (PROGLYtex)
   L_Prolinylglycine [extracellular space] <-> L_Prolinylglycine [periplasm]
   Genes: PP_0883

223. L proline transport via diffusion extracellular to periplasm (PROtex)
   L_Proline [extracellular space] <-> L_Proline [periplasm]
   Genes: PP_5250

224. pentanoate transport via diffusion extracellular to periplasm (PTAtex)
   Pentanoate [extracellular space] <-> Pentanoate [periplasm]

225. putrescine transport via diffusion extracellular to periplasm (PTRCtex)
   Putrescine [extracellular space] <-> Putrescine [periplasm]

226. 6E Octadec 6 enoic acid transport via facilitated irreversible diffusion extracellular to periplasm (PTSLAtexi)
   petroselaidic_acid [extracellular space] -> petroselaidic_acid [periplasm]
   Genes: PP_1689

227. pyridoxamine transport via diffusion extracellular (PYDAMtex)
   Pyridoxamine [extracellular space] <-> Pyridoxamine [periplasm]

228. pyruvate transport via diffusion extracellular to periplasm (PYRtex)
   Pyruvate [extracellular space] <-> Pyruvate [periplasm]

229. p xylene outer membrane porin transport (P_Xylt1)
   p_methyltoluene [extracellular space] <-> p_methyltoluene [periplasm]

230. Quinate transport via diffusion extracellular to periplasm (QUINtex)
   Quinate [extracellular space] <-> Quinate [periplasm]
   Genes: PP_3570

231. R 3 Hydroxy acid transport diffusion C100 extracellular to periplasm (RHA100tex)
   R 3 hydroxydecanoic acid [periplasm] <-> R 3 hydroxydecanoic acid [extracellular space]

232. R 3 Hydroxy acid transport diffusion C101 extracellular to periplasm (RHA101tex)
   R 3 Hydroxy 4Z decenic acid [periplasm] <-> R 3 Hydroxy 4Z decenic acid [extracellular space]

233. R 3 Hydroxy acid transport diffusion C120 extracellular to periplasm (RHA120tex)
   R 3 Hydroxydodecanoic acid [periplasm] <-> R 3 Hydroxydodecanoic acid [extracellular space]

234. R 3 Hydroxy acid transport diffusion C121d6 extracellular to periplasm (RHA121d6tex)
   R 3 Hydroxydodecanoic 6 en acid [periplasm] <-> R 3 Hydroxydodecanoic 6 en acid [extracellular space]

235. R 3 Hydroxy acid transport diffusion C121 extracellularperiplasm (RHA121tex)
   R 3 Hydroxydodecanoic 5 en acid [periplasm] <-> R 3 Hydroxydodecanoic 5 en acid [extracellular space]

236. R 3 Hydroxy acid transport diffusion C140 extracellularperiplasm (RHA140tex)
   R 3 Hydroxytetradecanoic acid [periplasm] <-> R 3 Hydroxytetradecanoic acid [extracellular space]

237. R 3 Hydroxy acid transport diffusion C141d5 extracellularperiplasm (RHA141d5tex)
   R 3 hydroxy 5Z tetradecenic acid [periplasm] <-> R 3 hydroxy 5Z tetradecenic acid [extracellular space]

238. R 3 Hydroxy acid transport diffusion C141 extracellularperiplasm (RHA141tex)
   R 3 hydroxy cis myristol 7 en [periplasm] <-> R 3 hydroxy cis myristol 7 en [extracellular space]

239. R 3 Hydroxy acid transport diffusion C142 extracellularperiplasm (RHA142tex)
   R 3 hydroxy 5Z 8Z tetradecedienic acid [periplasm] <-> R 3 hydroxy 5Z 8Z tetradecedienic acid [extracellular space]

240. R 3 Hydroxy acid transport diffusion C160 extracellularperiplasm (RHA160tex)
   R 3 Hydroxyhexadecanoic acid [periplasm] <-> R 3 Hydroxyhexadecanoic acid [extracellular space]

241. R 3 Hydroxy acid transport diffusion C40 extracellular to periplasm (RHA40tex)
   R 3 Hydroxybutanoate [periplasm] <-> R 3 Hydroxybutanoate [extracellular space]

242. R 3 Hydroxy acid transport diffusion C50 extracellular to periplasm (RHA50tex)
   R 3 Hydroxypentanoic acid [periplasm] <-> R 3 Hydroxypentanoic acid [extracellular space]

243. R 3 Hydroxy acid transport diffusion C60 extracellular to periplasm (RHA60tex)
   R 3 hydroxyhexanoic acid [periplasm] <-> R 3 hydroxyhexanoic acid [extracellular space]

244. R 3 Hydroxy acid transport diffusion C70 extracellular to periplasm (RHA70tex)
   R 3 hydroxyheptanoic acid [periplasm] <-> R 3 hydroxyheptanoic acid [extracellular space]

245. R 3 Hydroxy acid transport diffusion C80 extracellular to periplasm (RHA80tex)
   R 3 hydroxyoctanoic acid [periplasm] <-> R 3 hydroxyoctanoic acid [extracellular space]

246. R 3 Hydroxy acid transport diffusion C90 extracellular to periplasm (RHA90tex)
   R 3 hydroxynonanoic acid [periplasm] <-> R 3 hydroxynonanoic acid [extracellular space]

247. R 3 Hydroxyphenyl acid transport diffusion C100 extracellularperiplasm (RHAP100tex)
   R 3 Hydroxy 10 phenyldecanoic acid [periplasm] <-> R 3 Hydroxy 10 phenyldecanoic acid [extracellular space]

248. R 3 Hydroxyphenyl acid transport diffusion C40 extracellularperiplasm (RHAP40tex)
   R 3 Hydroxyphenylbutanoic acid [periplasm] <-> R 3 Hydroxyphenylbutanoic acid [extracellular space]

249. R 3 Hydroxyphenyl acid transport diffusion C50 extracellularperiplasm (RHAP50tex)
   R 3 Hydroxy 5 phenylpentanoic acic [periplasm] <-> R 3 Hydroxy 5 phenylpentanoic acic [extracellular space]

250. R 3 Hydroxyphenyl acid transport diffusion C60 extracellularperiplasm (RHAP60tex)
   R 3 Hydroxy 6 phenylhexanoic acid [periplasm] <-> R 3 Hydroxy 6 phenylhexanoic acid [extracellular space]

251. R 3 Hydroxyphenyl acid transport diffusion C70 extracellularperiplasm (RHAP70tex)
   R 3 Hydroxy 7 phenylheptanoic acid [periplasm] <-> R 3 Hydroxy 7 phenylheptanoic acid [extracellular space]

252. R 3 Hydroxyphenyl acid transport diffusion C80 extracellularperiplasm (RHAP80tex)
   R 3 Hydroxy 8 phenyloctanoic acid [periplasm] <-> R 3 Hydroxy 8 phenyloctanoic acid [extracellular space]

253. R 3 Hydroxyphenyl acid transport diffusion C90 extracellularperiplasm (RHAP90tex)
   R 3 Hydroxy 9 phenylnonanoic acid [periplasm] <-> R 3 Hydroxy 9 phenylnonanoic acid [extracellular space]

254. R 3 Hydroxyacetylthio acid transport diffusion C40 extracellularperiplasm (RHAT40tex)
   R 3 Hydroxy 4 acetylthiobutanoic acid [periplasm] <-> R 3 Hydroxy 4 acetylthiobutanoic acid [extracellular space]

255. R 3 Hydroxyacetylthio acid transport diffusion C60 extracellularperiplasm (RHAT60tex)
   R 3 Hydroxy 6acetylthiohexanoic acid [periplasm] <-> R 3 Hydroxy 6acetylthiohexanoic acid [extracellular space]

256. ribose transport via diffusion extracellular to periplasm (RIBtex)
   D_Ribose [extracellular space] <-> D_Ribose [periplasm]

257. antimonite transport via diffusion extracellular to periplasm (SBO3tex)
   antimonite_SbO3 [extracellular space] <-> antimonite_SbO3 [periplasm]

258. selenate transport via diffusion extracellular to periplasm (SELtex)
   Selenate [extracellular space] <-> Selenate [periplasm]

259. L serine transport via diffusion extracellular to periplasm (SERtex)
   L_Serine [extracellular space] <-> L_Serine [periplasm]

260. Siroheme ton dependend transport system extracellular to periplasm (SHEMEtonex)
   H [periplasm] + Siroheme [extracellular space] -> H [cytosol] + Siroheme [periplasm]
   Genes: PP_1006 and (PP_5306 and PP_5307 and PP_5308)

261. shikimate transport via diffusion extracellular to periplasm (SKMtex)
   Shikimate [extracellular space] <-> Shikimate [periplasm]

262. SO2 transport via diffusion extracellular to periplasm (SO2tex)
   sulfur_dioxide [extracellular space] <-> sulfur_dioxide [periplasm]

263. sulfite transport via diffusion extracellular to periplasm (SO3tex)
   Sulfite [extracellular space] <-> Sulfite [periplasm]

264. sulfate transport via diffusion extracellular to periplasm (SO4tex)
   Sulfate [extracellular space] <-> Sulfate [periplasm]

265. spermidine transport via diffusion extracellular to periplasm (SPMDtex)
   Spermidine [extracellular space] <-> Spermidine [periplasm]

266. succinate transport via diffusion extracellular to periplasm (SUCCtex)
   Succinate [extracellular space] <-> Succinate [periplasm]

267. sulfoaceate transport via diffusion extracellular to periplasm (SULFACtex)
   sulfoacetate [extracellular space] <-> sulfoacetate [periplasm]
   Genes: PP_0234

268. T4HCINNM transport via diffusion extracellular to periplasm (T4HCINNMtex)
   trans 4 Hydroxycinnamate [extracellular space] <-> trans 4 Hydroxycinnamate [periplasm]

269. taurine transport via diffusion extracellular to periplasm (TAURtex)
   Taurine [extracellular space] <-> Taurine [periplasm]
   Genes: PP_0234

270. Thiocyanate transport via diffusion extracellular to periplasm (TCYNTtex)
   Thiocyanate [extracellular space] <-> Thiocyanate [periplasm]

271. L threonine transport via diffusion extracellular to periplasm (THRtex)
   L_Threonine [extracellular space] <-> L_Threonine [periplasm]

272. thymine transport via diffusion extracellular to periplasm (THYMtex)
   Thymine [extracellular space] <-> Thymine [periplasm]

273. Trinitrotoluene transport via diffusion extracellular to periplasm irreversible (TNTtex)
   2 4 6 Trinitrotoluene [extracellular space] -> 2 4 6 Trinitrotoluene [periplasm]

274. toluene outer membrane porin transport (TOLtex)
   Toluene [extracellular space] <-> Toluene [periplasm]
   Genes: pWW0_127

275. L tryptophan transport via diffusion extracellular to periplasm (TRPtex)
   L_Tryptophan [extracellular space] <-> L_Tryptophan [periplasm]

276. thiosulfate transport via diffusion extracellular to periplasm (TSULtex)
   Thiosulfate [extracellular space] <-> Thiosulfate [periplasm]

277. Tetradecanoate transport via facilitated irreversible diffusion extracellular to periplasm (TTDCAtexi)
   tetradecanoate n C140 [extracellular space] -> tetradecanoate n C140 [periplasm]
   Genes: PP_1689

278. Tetradecenoate transport via facilitated irreversible diffusion extracellular to periplasm (TTDCEAtexi)
   tetradecenoate n C141 [extracellular space] -> tetradecenoate n C141 [periplasm]
   Genes: PP_1689

279. Tetracycline transport via diffusion extracellular to periplasm (TTRCYCtex)
   tetracycline [extracellular space] <-> tetracycline [periplasm]

280. tungstate transport via diffusion extracellular to periplasm (TUNGStex)
   tungstate [extracellular space] <-> tungstate [periplasm]

281. L tyrosine transport via diffusion extracellular to periplasm (TYRtex)
   L_Tyrosine [extracellular space] <-> L_Tyrosine [periplasm]
   Genes: PP_3630

282. uracil transport via diffusion extracellular to periplasm (URAtex)
   Uracil [extracellular space] <-> Uracil [periplasm]

283. Urea transport via diffusion extracellular to periplasm (UREAtex)
   Urea [extracellular space] <-> Urea [periplasm]

284. uridine transport via diffusion extracellular to periplasm (URItex)
   Uridine [extracellular space] <-> Uridine [periplasm]
   Genes: PP_4291 or PP_4293

285. vacenic acid transport via extracellular to periplasm (VACCtex)
   vaccenic_acid [extracellular space] -> vaccenic_acid [periplasm]
   Genes: PP_1689

286. L valine transport via diffusion extracellular to periplasm (VALtex)
   L_Valine [extracellular space] <-> L_Valine [periplasm]

287. Vanillin transport via diffusion extracellular to periplasm (VANLNtex)
   Vanillin [extracellular space] <-> Vanillin [periplasm]
   Genes: PP_3739

288. Vanillate transport via diffusion extracellular to periplasm (VANLTtex)
   Vanillate [extracellular space] <-> Vanillate [periplasm]
   Genes: PP_3739 or PP_1383

289. xanthine transport via diffusion extracellular to periplasm (XANtex)
   Xanthine [extracellular space] <-> Xanthine [periplasm]

290. zinc Zn2 transport via diffusion extracellular to periplasm (Zn2tex)
   Zinc [extracellular space] <-> Zinc [periplasm]